Path2Models BMID000000142184: Propanoate metabolism
Organism: Pseudomonas putida HB3267
18 reactions and 27 genes.
The model assigns no subsystems; reactions are grouped by the KEGG pathway of their KEGG reaction, so a group may be only a fragment of its pathway. Arrows are two-way because the pipeline did not curate directions.

reaction | equation | compartment | EC | gene rule | PMID
MNXR341_i: Acetyl-CoA:acetyl-CoA C-acetyltransferase | CoA + acetoacetyl-CoA(4-) <-> 2 acetyl-CoA(4-) | intracellular | 2.3.1.16, 2.3.1.9 | B479_03420 or B479_07960 or B479_09025 or B479_16030 or B479_22460 | -
MNXR3607_i: 3-Oxopropanoate:NAD+ oxidoreductase (decarboxylating, CoA-acetylating) | CoA + 3-oxopropanoate + NAD(+) <-> NADH(2-) + CO(2) + acetyl-CoA(4-) | intracellular | 1.2.1.-, 1.2.1.18, 1.2.1.27 | B479_03500 or B479_22670 | -
MNXR5704_i: 3-Oxopropanoate:NADP+ oxidoreductase (decarboxylating, CoA-acetylating) | CO(2) + acetyl-CoA(4-) + NADPH <-> CoA + 3-oxopropanoate + NADP(+) | intracellular | 1.2.1.-, 1.2.1.18 | B479_03500 or B479_22670 | -
MNXR738_i: L-Alanine:3-oxopropanoate aminotransferase | 3-oxopropanoate + L-alanine zwitterion <-> beta-alanine zwitterion + pyruvate | intracellular | 2.6.1.18 | B479_03495 | -
MNXR32735_i: beta-alanine:2-oxoglutarate aminotransferase | 3-oxopropanoate + L-glutamate <-> beta-alanine zwitterion + 2-oxoglutarate | intracellular | 2.6.1.19, 2.6.1.55 | B479_03495 | -
MNXR3442_i: (2S,3R)-3-hydroxybutane-1,2,3-tricarboxylate pyruvate-lyase (succinate-forming) | pyruvate + succinate(2-) <-> (2S,3R)-3-hydroxybutane-1,2,3-tricarboxylate | intracellular | 4.1.3.30 | B479_09485 | -
MNXR3548_i: (2S,3R)-3-Hydroxybutane-1,2,3-tricarboxylate hydro-lyase | (2S,3R)-3-hydroxybutane-1,2,3-tricarboxylate <-> (Z)-but-2-ene-1,2,3-tricarboxylate + H2O | intracellular | 4.2.1.99 | B479_09510 | -
MNXR3440_i: 2-Hydroxybutane-1,2,3-tricarboxylate hydro-lyase | (2R,3S)-2-methylcitrate <-> (Z)-but-2-ene-1,2,3-tricarboxylate + H2O | intracellular | 4.2.1.79 | B479_09505 | -
MNXR8994_i: 3-oxopropanoate:NADP+ oxidoreductase (CoA-malonylating) | H(+) + malonyl-CoA(5-) + NADPH <-> CoA + 3-oxopropanoate + NADP(+) | intracellular | 1.2.1.-, 1.2.1.18, 1.2.1.75 | B479_03500 or B479_22670 | -
MNXR358_i: Acetyl-CoA:carbon-dioxide ligase (ADP-forming) | H(+) + malonyl-CoA(5-) + ADP + phosphate <-> acetyl-CoA(4-) + ATP + bicarbonate | intracellular | 6.4.1.2 | B479_03300 or B479_03305 or B479_06090 or B479_07655 | -
MNXR3609_i: (S)-Methylmalonate semialdehyde:NAD+ oxidoreductase (CoA-propanoylating) | CoA + NAD(+) + (S)-methylmalonate semialdehyde <-> NADH(2-) + CO(2) + propionyl-CoA(4-) | intracellular | 1.2.1.27 | B479_03500 or B479_22670 | -
MNXR15324_i: 3-Oxopropanoate:NAD+ oxidoreductase (decarboxylating, CoA-acetylating) | H(+) + NADH(2-) + (R)-methylmalonyl-CoA(5-) <-> CoA + NAD(+) + (S)-methylmalonate semialdehyde | intracellular | 1.2.1.18 | B479_03500 or B479_22670 | -
MNXR4501_i: propanoyl-CoA:phosphate propanoyltransferase | CoA + propanoyl phosphate <-> propionyl-CoA(4-) + phosphate | intracellular | 2.3.1.8, 2.3.1.n10 | B479_04360 | -
MNXR5630_i: Propionyladenylate:CoA propionyltransferase | H(+) + AMP + propionyl-CoA(4-) <-> CoA + propanoyl-AMP(1-) | intracellular | 6.2.1.1, 6.2.1.17 | B479_09560 or B479_09015 or B479_19045 or B479_22850 | -
MNXR5887_i: ATP:propanoate adenylyltransferase | H(+) + ATP + propionate <-> diphosphate(3-) + propanoyl-AMP(1-) | intracellular | 2.8.3.1, 6.2.1.1, 6.2.1.17 | B479_09560 or B479_09015 or B479_19045 or B479_22850 | -
MNXR4458_i: 3-Hydroxypropionyl-CoA hydro-lyase | H2O + acryloyl-CoA(4-) <-> 3-hydroxypropanoyl-CoA(4-) | intracellular | 4.2.1.116, 4.2.1.17 | B479_07185 or B479_08300 or B479_09035 or B479_13100 or B479_17090 | -
MNXR4958_i: Succinate:CoA ligase (ADP-forming) | ADP + phosphate + succinyl-CoA(5-) <-> CoA + succinate(2-) + ATP | intracellular | 6.2.1.4, 6.2.1.5 | B479_17845 or B479_17850 | -
MNXR55927_i: Succinate:CoA ligase (GDP-forming) | H(+) + CoA + succinate(2-) + GTP <-> GDP(2-) + phosphate + succinyl-CoA(5-) | intracellular | 6.2.1.4 | B479_17845 or B479_17850 | -